Sulfur metabolism in Blautia nov ERR2221260
Subsystem of AGORA2 Blautia nov ERR2221260, a genome-scale metabolic model of Blautia nov ERR2221260, version 2.01. It holds 3 reactions and 7 genes.

- AMP + FAD + 2 H+ + Sulfite <=> 5-adenylyl sulfate(2-) + FADH2 in the cytosol. AMP,sulfite:(FAD) oxidoreductase (EC 1.8.99.2), encoded by ERR2221260.contigs.RAST.CDS.3078 and ERR2221260.contigs.RAST.CDS.3077.
- ATP + GTP + H2O + sulfate => 5-adenylyl sulfate(2-) + GDP + phosphate + Diphosphate in the cytosol. Sulfate adenyltransferase (EC 2.7.7.4), encoded by ERR2221260.contigs.RAST.CDS.3080 and ERR2221260.contigs.RAST.CDS.3079.
- H+ + NADPH + Oxidized thioredoxin <=> NADP+ + Reduced thioredoxin in the cytosol. Thioredoxin reductase (EC 1.8.1.9), encoded by ERR2221260.contigs.RAST.CDS.2628 or ERR2221260.contigs.RAST.CDS.331 or ERR2221260.contigs.RAST.CDS.2738.